AGORA2 Bacillus cereus AH1272: Inositol phosphate metabolism
Organism: Bacillus cereus AH1272
4 reactions and 2 genes.

reaction | equation | compartment | EC | gene rule | PMID
Myo-Inositol 1-Phosphatase | H2O + 1D-myo-inositol 1-phosphate(2-) → myo-inositol + phosphate | cytosol | 3.1.3.25 | BCERE0029_RS18425 | -
Myo-Inositol 3-Phosphatase | H2O + 1D-myo-inositol 3-phosphate(2-) → myo-inositol + phosphate | cytosol | 3.1.3.25 | BCERE0029_RS18425 | -
Myo-Inositol 4-Phosphatase | H2O + 1D-myo-inositol 4-phosphate(2-) → myo-inositol + phosphate | cytosol | 3.1.3.25 | BCERE0029_RS18425 | -
ATP:1-phosphatidyl-1D-myo-inositol-4-phosphate 5-phosphotransferase | ATP + 1-phosphatidyl-1D-myo-inositol 4-phosphate(3-) ⇌ ADP + H+ + phosphatidylinositol 4,5-bisphosphate | cytosol | - | WP_000836667.1 | -

Genes: BCERE0029_RS18425, WP_000836667.1